metacyc_16_0_correct_with_REVERSE (sthiele/pyasp): cinchona alkaloids biosynthesis
Organism: an organism or community that the file does not name
4 reactions.
The model file names no subsystems; reactions are grouped by the subsystem or pathway that their identifiers have in BiGG, VMH, KEGG or MetaCyc, so a group may be only a fragment of its pathway.

reaction | equation | compartment | EC | gene rule | PMID
rxn12135 | corynantheal: C19H23N2O → 3 H+: H + cinchoninone: C19H20N2O | CCO-CYTOSOL | - | - | -
RXN-9211 | 2 cinchoninone: C19H20N2O + NADPH: C21H26N7O17P3 + 5 H+: H → cinchonidine: C19H23N2O + cinchonine: C19H23N2O + NADP+: C21H25N7O17P3 | CCO-CYTOSOL | - | - | -
RXN-9212 | 2 quinidinone: C20H22N2O2 + NADPH: C21H26N7O17P3 + 5 H+: H → quinine: C20H25N2O2 + quinidine: C20H25N2O2 + NADP+: C21H25N7O17P3 | CCO-CYTOSOL | - | - | -
rxn12140 | corynantheal: C19H23N2O → quinidinone: C20H22N2O2 | CCO-CYTOSOL | - | - | -